De Novo Triacylglycerol Biosynthesis TG(15:0/18:3(9Z,12Z,15Z)/24:0) (SMP0073698, PW074714)

Organism: Bos taurus
Category: Metabolic

Summary
A triglyceride (TG, triacylglycerol, TAG, or triacylglyceride) is an ester derived from glycerol and three fatty acids. Triglycerides are the main constituents of body fat in humans and other animals, as well as vegetable fat. They are also present in the blood to enable the bidirectional transference of adipose fat and blood glucose from the liver, and are a major component of human skin oils (Wikipedia). De novo biosynthesis of triglycerides is also known as the phosphatidic acid pathway, and it is mainly associated with the liver and adipose tissue. All membrane-localized enzymes are coloured dark green in the image. First, dihydroxyacetone phosphate (or glycerone phosphate) from glycolysis is used by the cytosolic enzyme glycerol-3-phosphate dehydrogenase [NAD(+)] to synthesize sn-glycerol 3-phosphate. Second, the mitochondrial outer membrane enzyme glycerol-3-phosphate acyltransferase esterifies an acyl-group to the sn-1 position of sn-glycerol 3-phosphate to form 1-acyl-sn-glycerol 3-phosphate (lysophosphatidic acid or LPA). The next three steps are localized to the endoplasmic reticulum membrane. The enzyme 1-acyl-sn-glycerol-3-phosphate acyltransferase converts LPA into phosphatidic acid (1,2-diacyl-sn-glycerol 3-phosphate) by esterifying an acyl-group to the sn-2 position of the glycerol backbone. Next, magnesium-dependent phosphatidate phosphatase catalyzes the conversion of phosphatidic acid into diacylglycerol. Last, the enzyme diacylglycerol O-acyltransferase synthesizes triacylglycerol from diacylglycerol and a fatty acyl-CoA.

Proteins
Glycerol-3-phosphate dehydrogenase [NAD(+)], cytoplasmic (GPD1, Q5EA88); Dihydroxyacetone phosphate acyltransferase (GNPAT, A4IF87); Lipin 1 (LPIN1, E1BPE8); Diacylglycerol O-acyltransferase 1 (DGAT1, Q8MK44); 1-acyl-sn-glycerol-3-phosphate acyltransferase alpha (AGPAT1, Q95JH2)

Metabolites
Coenzyme A; DG(15:0/18:3(9Z,12Z,15Z)/0:0); Dihydroxyacetone phosphate; Glycerol 3-phosphate; Hydrogen Ion; LPA(15:0/0:0); NAD; NADH; PA(15:0/18:3(9Z,12Z,15Z)); Pentadecanoyl-CoA; Phosphate; TG(15:0/18:3(9Z,12Z,15Z)/24:0); Tetracosanoyl-CoA; Water; alpha-Linolenoyl-CoA

Reactions and transport
1. NADH + Dihydroxyacetone phosphate + Hydrogen Ion => NAD + Glycerol 3-phosphate; catalysed by Glycerol-3-phosphate dehydrogenase [NAD(+)], cytoplasmic (GPD1)
2. Pentadecanoyl-CoA + Glycerol 3-phosphate => Coenzyme A + LPA(15:0/0:0); catalysed by Dihydroxyacetone phosphate acyltransferase (GNPAT)
3. Transport: LPA(15:0/0:0) [Mitochondrial Outer Membrane] => LPA(15:0/0:0) [Endoplasmic Reticulum Membrane]
4. alpha-Linolenoyl-CoA + LPA(15:0/0:0) => Coenzyme A + PA(15:0/18:3(9Z,12Z,15Z)); catalysed by 1-acyl-sn-glycerol-3-phosphate acyltransferase alpha (AGPAT1)
5. Water + PA(15:0/18:3(9Z,12Z,15Z)) => DG(15:0/18:3(9Z,12Z,15Z)/0:0) + Phosphate; catalysed by Lipin 1 (LPIN1)
6. Tetracosanoyl-CoA + DG(15:0/18:3(9Z,12Z,15Z)/0:0) => Coenzyme A + TG(15:0/18:3(9Z,12Z,15Z)/24:0); catalysed by Diacylglycerol O-acyltransferase 1 (DGAT1)

Linked pathways
Glycolysis via Dihydroxyacetone phosphate